S87_minglc_871_04-11-2021 (andreas-wagner-uzh/community-assembly-2022): Arginine and proline metabolism
Organism: an organism or community that the file does not name
15 reactions.
The model file names no subsystems; reactions are grouped by the subsystem or pathway that their identifiers have in BiGG, VMH, KEGG or MetaCyc, so a group may be only a fragment of its pathway.

1. N-(omega)-Hydroxyarginine,NADPH:oxygen oxidoreductase(nitric-oxide-forming)
   NADPH + 2 O2 + H+ + 2 N-(omega)-Hydroxyarginine -> 2 H2O + NADP + 2 citr-L + 2 no  (cytosol)

2. L-Arginine iminohydrolase
   H2O + L-Arginine <-> NH3 + citr-L  (cytosol)

3. 4-acetamidobutyrate deacetylase
   H2O + 4-Acetamidobutanoate -> Acetate + 4abut  (cytosol)

4. 4-Guanidinobutanoate amidinohydrolase
   H2O + 4-Guanidinobutanoate <-> urea + 4abut  (cytosol)

5. L-erythro-4-Hydroxyglutamate:2-oxoglutarate aminotransferase
   2-Oxoglutarate + (2S,4R)-2-amino-4-hydroxypentanedioate -> L-Glutamate + (2R)-2-hydroxy-4-oxopentanedioate  (cytosol)

6. N2-Acetyl-L-ornithine:L-glutamate N-acetyltransferase
   L-Glutamate + acorn <-> Ornithine + acglu  (cytosol)

7. Carbamoyl-phosphate:L-ornithine carbamoyltransferase
   Ornithine + cbp -> Phosphate + citr-L  (cytosol)

8. L-Ornithine ammonia-lyase(cyclizing)
   Ornithine <-> NH3 + L-Proline  (cytosol)

9. L-Proline racemase
   L-Proline -> D-Proline  (cytosol)

10. L-Glutamate 5-semialdehyde:NAD+ oxidoreductase
   H2O + NAD + glu5sa <-> NADH + L-Glutamate + H+  (cytosol)

11. 2-oxo-5-Guanidinopentanoate carboxy-lyase
   2-Oxo-5-guanidinopentanoate -> CO2 + 4-Guanidinobutanal  (cytosol)

12. N-Acetylputrescine:oxygen
   H2O + O2 + N-Acetylputrescine -> NH3 + H2O2 + N4-Acetylaminobutanal  (cytosol)

13. Creatinine amidohydrolase
   H2O + Creatinine <-> Creatine  (cytosol)

14. N2-succinyl-L-arginine iminohydrolase (decarboxylating)
   2 H2O + N2-Succinyl-L-arginine -> CO2 + 2 NH3 + N2-Succinyl-L-ornithine  (cytosol)

15. L-1-Pyrroline-3-hydroxy-5-carboxylate spontaneous conversion to L-4-Hydroxyglutamate semialdehyde, mitochondrial
   H2O + 3-Hydroxy-L-1-pyrroline-5-carboxylate <-> L-4-Hydroxyglutamatesemialdehyde  (cytosol)